fwgem Ectocarpus sp6 SP: superpathway of pyrimidine deoxyribonucleotides de novo biosynthesis (E. coli)
Organism: Ectocarpus
8 reactions and 52 genes.

- CDP + a reduced thioredoxin -> dCDP + an oxidized thioredoxin + H2O in the cytosol. CDPREDUCT-RXN, encoded by (Ecto_sp6_S_contig133_3026_1) or (Ecto_sp6_S_contig40_11766_1) or (Ecto_sp6_S_contig18_5259_1) or (Ecto_sp6_S_contig129_2593_1) or (Ecto_sp6_S_contig58_14373_1) or (Ecto_sp6_S_contig1_346_1) or (Ecto_sp6_S_contig192_5638_1 and Ecto_sp6_S_contig156_4314_1) or (Ecto_sp6_S_contig3_8930_1) or (Ecto_sp6_S_contig399_11213_1 and Ecto_sp6_S_contig40_11766_1 and Ecto_sp6_S_contig1_346_1 and Ecto_sp6_S_contig129_2593_1 and Ecto_sp6_S_contig133_3026_1) or (Ecto_sp6_S_contig3_8930_1 and Ecto_sp6_S_contig58_14373_1 and Ecto_sp6_S_contig161_4648_1 and Ecto_sp6_S_contig133_3073_1 and Ecto_sp6_S_contig34_10221_1) or (Ecto_sp6_S_contig129_2594_1) or (Ecto_sp6_S_contig1_345_1) or (Ecto_sp6_S_contig399_11213_1) or (Ecto_sp6_S_contig399_11213_1 and Ecto_sp6_S_contig133_3026_1 and Ecto_sp6_S_contig40_11766_1 and Ecto_sp6_S_contig129_2593_1) or (Ecto_sp6_S_contig58_14373_1 and Ecto_sp6_S_contig34_10221_1 and Ecto_sp6_S_contig161_4648_1 and Ecto_sp6_S_contig133_3073_1) or (Ecto_sp6_S_contig6_14703_1) or (Ecto_sp6_S_contig133_3073_1).
- ATP + dCDP -> ADP + dCTP in the cytosol. nucleoside diphosphate kinase, encoded by (Ecto_sp6_S_contig13_2728_1) or (Ecto_sp6_S_contig13_2698_1) or (Ecto_sp6_S_contig40_11766_1) or (Ecto_sp6_S_contig7_15932_1) or (Ecto_sp6_S_contig16_4586_1) or (Ecto_sp6_S_contig21_6665_1) or (Ecto_sp6_S_contig129_2593_1) or (Ecto_sp6_S_contig28_8435_1) or (Ecto_sp6_S_contig38_10980_1) or (Ecto_sp6_S_contig41_11929_1) or (Ecto_sp6_S_contig1_346_1) or (Ecto_sp6_S_contig7_16010_1) or (Ecto_sp6_S_contig110_1490_1) or (Ecto_sp6_S_contig18_5243_1) or (Ecto_sp6_S_contig28_8349_1) or (Ecto_sp6_S_contig133_3026_1) or (Ecto_sp6_S_contig399_11213_1 and Ecto_sp6_S_contig40_11766_1 and Ecto_sp6_S_contig1_346_1 and Ecto_sp6_S_contig129_2593_1 and Ecto_sp6_S_contig133_3026_1) or (Ecto_sp6_S_contig129_2594_1) or (Ecto_sp6_S_contig1_345_1) or (Ecto_sp6_S_contig399_11213_1) or (Ecto_sp6_S_contig399_11213_1 and Ecto_sp6_S_contig133_3026_1 and Ecto_sp6_S_contig40_11766_1 and Ecto_sp6_S_contig129_2593_1).
- UDP + a reduced thioredoxin -> dUDP + an oxidized thioredoxin + H2O in the cytosol. UDPREDUCT-RXN, encoded by (Ecto_sp6_S_contig3_8930_1) or (Ecto_sp6_S_contig399_11213_1 and Ecto_sp6_S_contig133_3026_1 and Ecto_sp6_S_contig40_11766_1 and Ecto_sp6_S_contig129_2593_1) or (Ecto_sp6_S_contig58_14373_1 and Ecto_sp6_S_contig34_10221_1 and Ecto_sp6_S_contig161_4648_1 and Ecto_sp6_S_contig133_3073_1) or (Ecto_sp6_S_contig6_14703_1) or (Ecto_sp6_S_contig1_346_1) or (Ecto_sp6_S_contig192_5638_1 and Ecto_sp6_S_contig156_4314_1) or (Ecto_sp6_S_contig133_3026_1) or (Ecto_sp6_S_contig40_11766_1) or (Ecto_sp6_S_contig18_5259_1) or (Ecto_sp6_S_contig129_2593_1) or (Ecto_sp6_S_contig58_14373_1) or (Ecto_sp6_S_contig1_345_1) or (Ecto_sp6_S_contig129_2594_1) or (Ecto_sp6_S_contig133_3073_1) or (Ecto_sp6_S_contig399_11213_1) or (Ecto_sp6_S_contig399_11213_1 and Ecto_sp6_S_contig40_11766_1 and Ecto_sp6_S_contig1_346_1 and Ecto_sp6_S_contig129_2593_1 and Ecto_sp6_S_contig133_3026_1) or (Ecto_sp6_S_contig3_8930_1 and Ecto_sp6_S_contig58_14373_1 and Ecto_sp6_S_contig161_4648_1 and Ecto_sp6_S_contig133_3073_1 and Ecto_sp6_S_contig34_10221_1).
- ATP + dUDP -> ADP + dUTP in the cytosol. nucleoside diphosphate kinase, encoded by (Ecto_sp6_S_contig41_11929_1) or (Ecto_sp6_S_contig38_10980_1) or (Ecto_sp6_S_contig13_2698_1) or (Ecto_sp6_S_contig7_16010_1) or (Ecto_sp6_S_contig28_8435_1) or (Ecto_sp6_S_contig18_5243_1) or (Ecto_sp6_S_contig110_1490_1) or (Ecto_sp6_S_contig16_4586_1) or (Ecto_sp6_S_contig40_11766_1) or (Ecto_sp6_S_contig7_15932_1) or (Ecto_sp6_S_contig13_2728_1) or (Ecto_sp6_S_contig28_8349_1) or (Ecto_sp6_S_contig21_6665_1) or (Ecto_sp6_S_contig133_3026_1) or (Ecto_sp6_S_contig129_2593_1) or (Ecto_sp6_S_contig1_346_1) or (Ecto_sp6_S_contig399_11213_1 and Ecto_sp6_S_contig40_11766_1 and Ecto_sp6_S_contig1_346_1 and Ecto_sp6_S_contig129_2593_1 and Ecto_sp6_S_contig133_3026_1) or (Ecto_sp6_S_contig129_2594_1) or (Ecto_sp6_S_contig1_345_1) or (Ecto_sp6_S_contig399_11213_1) or (Ecto_sp6_S_contig399_11213_1 and Ecto_sp6_S_contig133_3026_1 and Ecto_sp6_S_contig40_11766_1 and Ecto_sp6_S_contig129_2593_1).
- dUTP + H2O -> H+ + dUMP + diphosphate in the cytosol. nucleoside-triphosphate diphosphatase, encoded by (Ecto_sp6_S_contig102_838_1) or (Ecto_sp6_S_contig24_7489_1) or (Ecto_sp6_S_contig112_1554_1) or (Ecto_sp6_S_contig93_18443_1) or (Ecto_sp6_S_contig45_12499_1) or (Ecto_sp6_S_contig63_15186_1) or (Ecto_sp6_S_contig104_939_1) or (Ecto_sp6_S_contig45_12497_1) or (Ecto_sp6_S_contig51_13547_1) or (Ecto_sp6_S_contig10_455_1) or (Ecto_sp6_S_contig8_17022_1) or (Ecto_sp6_S_contig36_10563_1) or (Ecto_sp6_S_contig19_5520_1 and Ecto_sp6_S_contig93_18443_1) or (Ecto_sp6_S_contig33_9922_1) or (Ecto_sp6_S_contig5_13219_1) or (Ecto_sp6_S_contig147_3875_1) or (Ecto_sp6_S_contig45_12498_1).
- a 5,10-methylenetetrahydrofolate + dUMP -> dTMP + a 7,8-dihydrofolate in the cytosol. 5,10-Methylenetetrahydrofolate:dUMP C-methyltransferase, encoded by (Ecto_sp6_S_contig11_1430_1) or (Ecto_sp6_S_contig38_10932_1) or (Ecto_sp6_S_contig12_2193_1) or (Ecto_sp6_S_contig66_15474_1) or (Ecto_sp6_S_contig4_11390_1).
- ATP + dTMP -> ADP + dTDP in the cytosol. ATP:dTMP phosphotransferase, encoded by (Ecto_sp6_S_contig19_5594_1) or (Ecto_sp6_S_contig46_12645_1).
- ATP + dTDP -> dTTP + ADP in the cytosol. nucleoside diphosphate kinase, encoded by (Ecto_sp6_S_contig41_11929_1) or (Ecto_sp6_S_contig38_10980_1) or (Ecto_sp6_S_contig13_2698_1) or (Ecto_sp6_S_contig7_16010_1) or (Ecto_sp6_S_contig28_8435_1) or (Ecto_sp6_S_contig18_5243_1) or (Ecto_sp6_S_contig110_1490_1) or (Ecto_sp6_S_contig16_4586_1) or (Ecto_sp6_S_contig40_11766_1) or (Ecto_sp6_S_contig7_15932_1) or (Ecto_sp6_S_contig13_2728_1) or (Ecto_sp6_S_contig28_8349_1) or (Ecto_sp6_S_contig21_6665_1) or (Ecto_sp6_S_contig133_3026_1) or (Ecto_sp6_S_contig129_2593_1) or (Ecto_sp6_S_contig1_346_1) or (Ecto_sp6_S_contig399_11213_1 and Ecto_sp6_S_contig40_11766_1 and Ecto_sp6_S_contig1_346_1 and Ecto_sp6_S_contig129_2593_1 and Ecto_sp6_S_contig133_3026_1) or (Ecto_sp6_S_contig129_2594_1) or (Ecto_sp6_S_contig1_345_1) or (Ecto_sp6_S_contig399_11213_1) or (Ecto_sp6_S_contig399_11213_1 and Ecto_sp6_S_contig133_3026_1 and Ecto_sp6_S_contig40_11766_1 and Ecto_sp6_S_contig129_2593_1).

Genes: Ecto_sp6_S_contig133_3026_1, Ecto_sp6_S_contig40_11766_1, Ecto_sp6_S_contig18_5259_1, Ecto_sp6_S_contig129_2593_1, Ecto_sp6_S_contig58_14373_1, Ecto_sp6_S_contig1_346_1, Ecto_sp6_S_contig192_5638_1, Ecto_sp6_S_contig156_4314_1, Ecto_sp6_S_contig3_8930_1, Ecto_sp6_S_contig399_11213_1, Ecto_sp6_S_contig161_4648_1, Ecto_sp6_S_contig133_3073_1, Ecto_sp6_S_contig34_10221_1, Ecto_sp6_S_contig129_2594_1, Ecto_sp6_S_contig1_345_1, Ecto_sp6_S_contig6_14703_1, Ecto_sp6_S_contig13_2728_1, Ecto_sp6_S_contig13_2698_1, Ecto_sp6_S_contig7_15932_1, Ecto_sp6_S_contig16_4586_1, Ecto_sp6_S_contig21_6665_1, Ecto_sp6_S_contig28_8435_1, Ecto_sp6_S_contig38_10980_1, Ecto_sp6_S_contig41_11929_1, Ecto_sp6_S_contig7_16010_1, Ecto_sp6_S_contig110_1490_1, Ecto_sp6_S_contig18_5243_1, Ecto_sp6_S_contig28_8349_1, Ecto_sp6_S_contig19_5594_1, Ecto_sp6_S_contig46_12645_1, Ecto_sp6_S_contig102_838_1, Ecto_sp6_S_contig24_7489_1, Ecto_sp6_S_contig112_1554_1, Ecto_sp6_S_contig93_18443_1, Ecto_sp6_S_contig45_12499_1, Ecto_sp6_S_contig63_15186_1, Ecto_sp6_S_contig104_939_1, Ecto_sp6_S_contig45_12497_1, Ecto_sp6_S_contig51_13547_1, Ecto_sp6_S_contig10_455_1, Ecto_sp6_S_contig8_17022_1, Ecto_sp6_S_contig36_10563_1, Ecto_sp6_S_contig19_5520_1, Ecto_sp6_S_contig33_9922_1, Ecto_sp6_S_contig5_13219_1, Ecto_sp6_S_contig147_3875_1, Ecto_sp6_S_contig45_12498_1, Ecto_sp6_S_contig11_1430_1, Ecto_sp6_S_contig38_10932_1, Ecto_sp6_S_contig12_2193_1, Ecto_sp6_S_contig66_15474_1, Ecto_sp6_S_contig4_11390_1